RNA polymerase - Yersinia pestis PBM19
KEGG pathway ypw03020
Organism: Yersinia pestis PBM19 (Prokaryotes > Bacteria > Enterobacteria > Yersinia)
The steps and any description are KEGG's general ones. This genome's genes are matched to them by orthology.
Class: Genetic Information Processing > Transcription

Genes
* rpoB (CH59_1670): DNA-directed RNA polymerase, beta subunit [K03043; EC 2.7.7.6]
* rpoC (CH59_1669): DNA-directed RNA polymerase, beta' subunit [K03046; EC 2.7.7.6]
* rpoA (CH59_2325): DNA-directed RNA polymerase, alpha subunit [K03040; EC 2.7.7.6]
* rpoZ (CH59_2133): DNA-directed RNA polymerase, omega subunit [K03060; EC 2.7.7.6]
